# Carbon metabolism - Pseudarthrobacter chlorophenolicus
KEGG pathway ach01200
Organism: Pseudarthrobacter chlorophenolicus (Prokaryotes > Bacteria > Actinomycetota > Pseudarthrobacter)
The steps and any description are KEGG's general ones. This genome's genes are matched to them by orthology.
Class: Pathway map

[Pentose phosphate pathway (Pentose phosphate cycle) (module M00004, complete in this genome)]
(1) beta-D-Glucose 6-phosphate => D-Glucono-1,5-lactone 6-phosphate. beta-D-Glucose 6-phosphate + NADP+ <=> D-Glucono-1,5-lactone 6-phosphate + NADPH + H+ (R02736, EC 1.1.1.363, 1.1.1.49). Catalysed by glucose-6-phosphate 1-dehydrogenase: Achl_1835, Achl_2230, Achl_4518. Alternatively: beta-D-Glucose 6-phosphate + NAD+ <=> D-Glucono-1,5-lactone 6-phosphate + NADH + H+ (R10907, EC 1.1.1.363). Catalysed by glucose-6-phosphate 1-dehydrogenase: Achl_1835, Achl_2230, Achl_4518.
(2) D-Glucono-1,5-lactone 6-phosphate => 6-Phospho-D-gluconate. D-Glucono-1,5-lactone 6-phosphate + H2O <=> 6-Phospho-D-gluconate (R02035, EC 3.1.1.31). Catalysed by 6-phosphogluconolactonase: Achl_1833.
(3) 6-Phospho-D-gluconate => D-Ribulose 5-phosphate. 6-Phospho-D-gluconate + NADP+ <=> D-Ribulose 5-phosphate + CO2 + NADPH + H+ (R01528, EC 1.1.1.44). Catalysed by 6-phosphogluconate dehydrogenase: Achl_0003, Achl_2197. Alternatively: 6-Phospho-D-gluconate + NAD+ <=> D-Ribulose 5-phosphate + CO2 + NADH + H+ (R10221, EC 1.1.1.343). Catalysed by 6-phosphogluconate dehydrogenase: Achl_0003, Achl_2197.
(4) D-Ribulose 5-phosphate <=> D-Xylulose 5-phosphate (R01529, EC 5.1.3.1). Catalysed by ribulose-phosphate 3-epimerase: Achl_1667.
(5) From the product of step 3: D-Ribulose 5-phosphate <=> D-Ribose 5-phosphate. D-Ribose 5-phosphate <=> D-Ribulose 5-phosphate (R01056, EC 5.3.1.6). Catalysed by ribose 5-phosphate isomerase B: Achl_0412, Achl_2162.
(6) D-Ribose 5-phosphate + D-Xylulose 5-phosphate <=> Sedoheptulose 7-phosphate + D-Glyceraldehyde 3-phosphate. Sedoheptulose 7-phosphate + D-Glyceraldehyde 3-phosphate <=> D-Ribose 5-phosphate + D-Xylulose 5-phosphate (R01641, EC 2.2.1.1). Catalysed by transketolase: Achl_0406, Achl_0407, Achl_1838.
(7) Sedoheptulose 7-phosphate + D-Glyceraldehyde 3-phosphate <=> D-Erythrose 4-phosphate + D-Fructose 6-phosphate (R08575, EC 2.2.1.2). Catalysed by transaldolase: Achl_1837.
(8) D-Erythrose 4-phosphate + D-Xylulose 5-phosphate <=> D-Fructose 6-phosphate + D-Glyceraldehyde 3-phosphate. D-Fructose 6-phosphate + D-Glyceraldehyde 3-phosphate <=> D-Erythrose 4-phosphate + D-Xylulose 5-phosphate (R01067, EC 2.2.1.1). Catalysed by transketolase: Achl_0406, Achl_0407, Achl_1838.
(9) D-Fructose 6-phosphate <=> alpha-D-Glucose 6-phosphate. alpha-D-Glucose 6-phosphate <=> D-Fructose 6-phosphate (R13199, EC 5.3.1.9). Catalysed by glucose-6-phosphate isomerase: Achl_1836.
(10) alpha-D-Glucose 6-phosphate <=> beta-D-Glucose 6-phosphate (R02739, EC 5.3.1.9). Catalysed by glucose-6-phosphate isomerase: Achl_1836.

[Glycolysis (Embden-Meyerhof pathway), glucose => pyruvate (module M00001, complete in this genome)]
(1) alpha-D-Glucose => alpha-D-Glucose 6-phosphate. ATP + alpha-D-Glucose <=> ADP + alpha-D-Glucose 6-phosphate (R01786, EC 2.7.1.2). Catalysed by glucokinase: Achl_1549, Achl_3392. Alternatively: Polyphosphate + alpha-D-Glucose <=> Polyphosphate + alpha-D-Glucose 6-phosphate (R02189, EC 2.7.1.63). Catalysed by polyphosphate glucokinase: Achl_1587, Achl_3604.
(2) alpha-D-Glucose 6-phosphate <=> D-Fructose 6-phosphate. Reaction R13199 (Achl_1836), as in step 9 of module M00004.
(3) D-Fructose 6-phosphate => D-Fructose 1,6-bisphosphate. ATP + D-Fructose 6-phosphate <=> ADP + D-Fructose 1,6-bisphosphate (R00756, EC 2.7.1.11). Catalysed by ATP-dependent phosphofructokinase / diphosphate-dependent phosphofructokinase: Achl_2715, Achl_4618.
(4) D-Fructose 1,6-bisphosphate <=> Glycerone phosphate + D-Glyceraldehyde 3-phosphate (R01068, EC 4.1.2.13). Catalysed by fructose-bisphosphate aldolase, class II: Achl_0658.
(5) Glycerone phosphate <=> D-Glyceraldehyde 3-phosphate. D-Glyceraldehyde 3-phosphate <=> Glycerone phosphate (R01015, EC 5.3.1.1). Catalysed by triosephosphate isomerase (TIM): Achl_1830.
(6) D-Glyceraldehyde 3-phosphate <=> 3-Phospho-D-glyceroyl phosphate. D-Glyceraldehyde 3-phosphate + Orthophosphate + NAD+ <=> 3-Phospho-D-glyceroyl phosphate + NADH + H+ (R01061, EC 1.2.1.12). Catalysed by glyceraldehyde 3-phosphate dehydrogenase (phosphorylating): Achl_1828, Achl_2189.
(7) 3-Phospho-D-glyceroyl phosphate <=> 3-Phospho-D-glycerate. ATP + 3-Phospho-D-glycerate <=> ADP + 3-Phospho-D-glyceroyl phosphate (R01512, EC 2.7.2.3). Catalysed by phosphoglycerate kinase: Achl_1829.
(8) 3-Phospho-D-glycerate <=> 2-Phospho-D-glycerate. 2-Phospho-D-glycerate <=> 3-Phospho-D-glycerate (R01518, EC 5.4.2.11). Catalysed by 2,3-bisphosphoglycerate-dependent phosphoglycerate mutase: Achl_0847.
(9) 2-Phospho-D-glycerate <=> Phosphoenolpyruvate. 2-Phospho-D-glycerate <=> Phosphoenolpyruvate + H2O (R00658, EC 4.2.1.11). Catalysed by enolase 1/2/3: Achl_1220.
(10) Phosphoenolpyruvate => Pyruvate. ATP + Pyruvate <=> ADP + Phosphoenolpyruvate (R00200, EC 2.7.1.40). Catalysed by pyruvate kinase: Achl_1688.

[Citrate cycle, second carbon oxidation, 2-oxoglutarate => oxaloacetate (module M00011, complete in this genome)]
(1) 2-Oxoglutarate + Enzyme N6-(lipoyl)lysine => [Dihydrolipoyllysine-residue succinyltransferase] S-succinyldihydrolipoyllysine. 2-Oxoglutarate + Thiamin diphosphate <=> 3-Carboxy-1-hydroxypropyl-ThPP + CO2 (R00621, EC 1.2.4.2). Catalysed by multifunctional 2-oxoglutarate metabolism enzyme: Achl_2379. Then: 3-Carboxy-1-hydroxypropyl-ThPP + Enzyme N6-(lipoyl)lysine <=> [Dihydrolipoyllysine-residue succinyltransferase] S-succinyldihydrolipoyllysine + Thiamin diphosphate (R03316, EC 1.2.4.2). Catalysed by multifunctional 2-oxoglutarate metabolism enzyme: Achl_2379. Alternatively: 2-Oxoglutarate + Enzyme N6-(lipoyl)lysine <=> [Dihydrolipoyllysine-residue succinyltransferase] S-succinyldihydrolipoyllysine + CO2 (R01700, EC 1.2.4.2). Catalysed by multifunctional 2-oxoglutarate metabolism enzyme: Achl_2379.
(2) [Dihydrolipoyllysine-residue succinyltransferase] S-succinyldihydrolipoyllysine => Succinyl-CoA + Enzyme N6-(dihydrolipoyl)lysine. Succinyl-CoA + Enzyme N6-(dihydrolipoyl)lysine <=> CoA + [Dihydrolipoyllysine-residue succinyltransferase] S-succinyldihydrolipoyllysine (R02570, EC 2.3.1.61). Catalysed by multifunctional 2-oxoglutarate metabolism enzyme: Achl_2379.
(3) Enzyme N6-(dihydrolipoyl)lysine => Enzyme N6-(lipoyl)lysine. Enzyme N6-(dihydrolipoyl)lysine + NAD+ <=> Enzyme N6-(lipoyl)lysine + NADH + H+ (R07618, EC 1.8.1.4). Catalysed by dihydrolipoyl dehydrogenase: Achl_1606.
(4) Succinyl-CoA <=> Succinate. ATP + Succinate + CoA <=> ADP + Orthophosphate + Succinyl-CoA (R00405, EC 6.2.1.5). Catalysed by succinyl-CoA synthetase alpha subunit: Achl_0933; succinyl-CoA synthetase beta subunit: Achl_0932.
(5) Succinate <=> Fumarate. Quinone + Succinate <=> Hydroquinone + Fumarate (R02164, EC 1.3.5.1). Catalysed by succinate dehydrogenase flavoprotein subunit: Achl_1202, Achl_4578; succinate dehydrogenase iron-sulfur subunit: Achl_1201; succinate dehydrogenase cytochrome b subunit: Achl_1204; succinate dehydrogenase membrane anchor subunit: Achl_1203.
(6) Fumarate <=> (S)-Malate. (S)-Malate <=> Fumarate + H2O (R01082, EC 4.2.1.2). Catalysed by fumarate hydratase, class II: Achl_1252.
(7) (S)-Malate => Oxaloacetate. (S)-Malate + Quinone <=> Oxaloacetate + Hydroquinone (R00361, EC 1.1.5.4). Catalysed by malate dehydrogenase (quinone): Achl_2286.

[Glycine cleavage system (module M00621, complete in this genome)]
(1) Glycine + Lipoylprotein <=> [Protein]-S8-aminomethyldihydrolipoyllysine + CO2 (R03425, EC 1.4.4.2). Catalysed by glycine cleavage system P protein (glycine dehydrogenase): Achl_0538, Achl_0881.
(2) [Protein]-S8-aminomethyldihydrolipoyllysine + Tetrahydrofolate <=> Dihydrolipoylprotein + 5,10-Methylenetetrahydrofolate + Ammonia (R04125, EC 2.1.2.10). Catalysed by glycine cleavage system T protein (aminomethyltransferase): Achl_0537, Achl_0882.
(3) Dihydrolipoylprotein => Lipoylprotein. Dihydrolipoylprotein + NAD+ <=> Lipoylprotein + NADH + H+ (R03815, EC 1.8.1.4). Catalysed by dihydrolipoyl dehydrogenase: Achl_1606.
(4) From the substrate of step 2: Glycine + Tetrahydrofolate => Ammonia + 5,10-Methylenetetrahydrofolate. Glycine + Tetrahydrofolate + NAD+ <=> 5,10-Methylenetetrahydrofolate + Ammonia + CO2 + NADH + H+ (R01221, EC 1.4.1.27). Catalysed by glycine cleavage system P protein (glycine dehydrogenase): Achl_0538, Achl_0881; dihydrolipoyl dehydrogenase: Achl_1606; glycine cleavage system T protein (aminomethyltransferase): Achl_0537, Achl_0882; glycine cleavage system H protein: Achl_0536, Achl_1541.

[Serine biosynthesis, glycerate-3P => serine (module M00020, complete in this genome)]
(1) 3-Phospho-D-glycerate => 3-Phosphonooxypyruvate. 3-Phospho-D-glycerate + NAD+ <=> 3-Phosphonooxypyruvate + NADH + H+ (R01513, EC 1.1.1.95). Catalysed by D-3-phosphoglycerate dehydrogenase / 2-oxoglutarate reductase: Achl_0132, Achl_2276.
(2) 3-Phosphonooxypyruvate => O-Phospho-L-serine. O-Phospho-L-serine + 2-Oxoglutarate <=> 3-Phosphonooxypyruvate + L-Glutamate (R04173, EC 2.6.1.52). Catalysed by phosphoserine aminotransferase: Achl_0910.
(3) O-Phospho-L-serine => L-Serine. O-Phospho-L-serine + H2O <=> L-Serine + Orthophosphate (R00582, EC 3.1.3.3). Catalysed by phosphoserine phosphatase: Achl_1874.

[Cysteine biosynthesis, serine => cysteine (module M00021, complete in this genome)]
(1) L-Serine => O-Acetyl-L-serine. L-Serine + Acetyl-CoA <=> O-Acetyl-L-serine + CoA (R00586, EC 2.3.1.30). Catalysed by serine O-acetyltransferase: Achl_2196.
(2) O-Acetyl-L-serine + Hydrogen sulfide => L-Cysteine. O-Acetyl-L-serine + Hydrogen sulfide <=> L-Cysteine + Acetate (R00897, EC 2.5.1.47). Catalysed by cysteine synthase: Achl_2371.

[Phosphate acetyltransferase-acetate kinase pathway, acetyl-CoA => acetate (module M00579, complete in this genome)]
(1) Acetyl-CoA <=> Acetyl phosphate. Acetyl-CoA + Orthophosphate <=> CoA + Acetyl phosphate (R00230, EC 2.3.1.8). Catalysed by phosphate acetyltransferase: Achl_3046.
(2) Acetyl phosphate <=> Acetate. ATP + Acetate <=> ADP + Acetyl phosphate (R00315, EC 2.7.2.1). Catalysed by acetate kinase: Achl_3044.

[Reductive pentose phosphate cycle (Calvin cycle) (module M00165, partly present)]
(1) CO2 + D-Ribulose 1,5-bisphosphate => 3-Phospho-D-glycerate. Reaction R00024. No gene is listed for this step.
(2) 3-Phospho-D-glycerate <=> 3-Phospho-D-glyceroyl phosphate. Reaction R01512 (Achl_1829), as in step 7 of module M00001.
(3) 3-Phospho-D-glyceroyl phosphate <=> D-Glyceraldehyde 3-phosphate. Reaction R01061 (Achl_1828, Achl_2189), as in step 6 of module M00001.
(4) D-Glyceraldehyde 3-phosphate <=> Glycerone phosphate. Reaction R01015 (Achl_1830), as in step 5 of module M00001.
(5) D-Glyceraldehyde 3-phosphate + Glycerone phosphate <=> D-Fructose 1,6-bisphosphate. Reaction R01068 (Achl_0658), as in step 4 of module M00001.
(6) D-Fructose 1,6-bisphosphate => D-Fructose 6-phosphate. D-Fructose 1,6-bisphosphate + H2O <=> D-Fructose 6-phosphate + Orthophosphate (R00762, EC 3.1.3.11). Catalysed by fructose-1,6-bisphosphatase II: Achl_1255.
(7) D-Fructose 6-phosphate + D-Glyceraldehyde 3-phosphate <=> D-Erythrose 4-phosphate + D-Xylulose 5-phosphate. Reaction R01067 (Achl_0406, Achl_0407, Achl_1838), as in step 8 of module M00004.
(8) D-Erythrose 4-phosphate + Glycerone phosphate => Sedoheptulose 1,7-bisphosphate. Sedoheptulose 1,7-bisphosphate <=> Glycerone phosphate + D-Erythrose 4-phosphate (R01829, EC 4.1.2.13). Catalysed by fructose-bisphosphate aldolase, class II: Achl_0658.
(9) From the product of step 7: D-Erythrose 4-phosphate + D-Fructose 6-phosphate <=> Sedoheptulose 7-phosphate + D-Glyceraldehyde 3-phosphate. Reaction R08575 (Achl_1837), as in step 7 of module M00004.
(10) From the product of step 8: Sedoheptulose 1,7-bisphosphate => Sedoheptulose 7-phosphate. Reaction R01845. No gene is listed for this step.
(11) Sedoheptulose 7-phosphate + D-Glyceraldehyde 3-phosphate <=> D-Ribose 5-phosphate + D-Xylulose 5-phosphate. Reaction R01641 (Achl_0406, Achl_0407, Achl_1838), as in step 6 of module M00004.
(12) D-Ribose 5-phosphate <=> D-Ribulose 5-phosphate. Reaction R01056 (Achl_0412, Achl_2162), as in step 5 of module M00004.
(13) From the product of step 11: D-Xylulose 5-phosphate <=> D-Ribulose 5-phosphate. Reaction R01529 (Achl_1667), as in step 4 of module M00004.
(14) D-Ribulose 5-phosphate => D-Ribulose 1,5-bisphosphate. Reaction R01523. No gene is listed for this step.

[Citrate cycle (TCA cycle, Krebs cycle) (module M00009, partly present)]
(1) Acetyl-CoA + Oxaloacetate <=> Citrate. Citrate + CoA <=> Acetyl-CoA + H2O + Oxaloacetate (R00351, EC 2.3.3.1, 2.3.3.5). Catalysed by citrate synthase: Achl_2531; 2-methylcitrate synthase: Achl_1523.
(2) Citrate => Isocitrate. Reaction R01325 then R01900 or R01324. No gene is listed for this step.
(3) Isocitrate => 2-Oxoglutarate. Isocitrate + NADP+ <=> Oxalosuccinate + NADPH + H+ (R01899, EC 1.1.1.42). Catalysed by isocitrate dehydrogenase: Achl_1170. Then: Oxalosuccinate <=> 2-Oxoglutarate + CO2 (R00268, EC 1.1.1.42). Catalysed by isocitrate dehydrogenase: Achl_1170. Alternatively: Isocitrate + NADP+ <=> 2-Oxoglutarate + CO2 + NADPH + H+ (R00267, EC 1.1.1.42). Catalysed by isocitrate dehydrogenase: Achl_1170.
(4) 2-Oxoglutarate + Enzyme N6-(lipoyl)lysine => [Dihydrolipoyllysine-residue succinyltransferase] S-succinyldihydrolipoyllysine. Reaction R00621 (Achl_2379), as in step 1 of module M00011. Then: Reaction R03316 (Achl_2379), as in step 1 of module M00011. Alternatively: Reaction R01700 (Achl_2379), as in step 1 of module M00011.
(5) [Dihydrolipoyllysine-residue succinyltransferase] S-succinyldihydrolipoyllysine => Succinyl-CoA + Enzyme N6-(dihydrolipoyl)lysine. Reaction R02570 (Achl_2379), as in step 2 of module M00011.
(6) Enzyme N6-(dihydrolipoyl)lysine => Enzyme N6-(lipoyl)lysine. Reaction R07618 (Achl_1606), as in step 3 of module M00011.
(7) Succinyl-CoA <=> Succinate. Reaction R00405 (Achl_0933, Achl_0932), as in step 4 of module M00011.
(8) Succinate <=> Fumarate. Reaction R02164 (Achl_1202, Achl_4578, Achl_1201, Achl_1204, Achl_1203), as in step 5 of module M00011.
(9) Fumarate <=> (S)-Malate. Reaction R01082 (Achl_1252), as in step 6 of module M00011.
(10) (S)-Malate => Oxaloacetate. Reaction R00361 (Achl_2286), as in step 7 of module M00011.

[Semi-phosphorylative Entner-Doudoroff pathway, gluconate => glycerate-3P (module M00308, partly present)]
(1) D-Gluconic acid => 2-Dehydro-3-deoxy-D-gluconate. Reaction R01538. No gene is listed for this step.
(2) 2-Dehydro-3-deoxy-D-gluconate => 2-Dehydro-3-deoxy-6-phospho-D-gluconate. ATP + 2-Dehydro-3-deoxy-D-gluconate <=> ADP + 2-Dehydro-3-deoxy-6-phospho-D-gluconate (R01541, EC 2.7.1.45). Catalysed by 2-dehydro-3-deoxygluconokinase: Achl_1005.
(3) 2-Dehydro-3-deoxy-6-phospho-D-gluconate <=> D-Glyceraldehyde 3-phosphate + Pyruvate (R05605, EC 4.1.2.14). Catalysed by 2-dehydro-3-deoxyphosphogluconate aldolase / (4S)-4-hydroxy-2-oxoglutarate aldolase: Achl_1007, Achl_3696.
(4) D-Glyceraldehyde 3-phosphate <=> 3-Phospho-D-glyceroyl phosphate. Reaction R01061 (Achl_1828, Achl_2189), as in step 6 of module M00001.
(5) 3-Phospho-D-glyceroyl phosphate <=> 3-Phospho-D-glycerate. Reaction R01512 (Achl_1829), as in step 7 of module M00001.

[Further reactions]
Acetyl-CoA => Malonyl-CoA. ATP + Acetyl-CoA + HCO3- <=> ADP + Orthophosphate + Malonyl-CoA (R00742, EC 6.4.1.2). Catalysed by acetyl-CoA/propionyl-CoA/long-chain acyl-CoA carboxylase, biotin carboxylase, biotin carboxyl carrier protein: Achl_0174.
Propanoyl-CoA => (S)-Methylmalonyl-CoA. ATP + Propanoyl-CoA + HCO3- <=> ADP + Orthophosphate + (S)-Methylmalonyl-CoA (R01859, EC 6.4.1.3). Catalysed by acetyl-CoA/propionyl-CoA/long-chain acyl-CoA carboxylase, biotin carboxylase, biotin carboxyl carrier protein: Achl_0174; propionyl-CoA/long-chain acyl-CoA carboxylase carboxyl transferase subunit: Achl_1325; acyl-CoA carboxylase epsilon subunit: Achl_1324.
Crotonoyl-CoA <=> (S)-3-Hydroxybutanoyl-CoA. (S)-3-Hydroxybutanoyl-CoA <=> Crotonoyl-CoA + H2O (R03026, EC 4.2.1.150). Catalysed by short-chain-enoyl-CoA hydratase: Achl_3062.
Acetoacetyl-CoA <=> Acetyl-CoA. 2 Acetyl-CoA <=> CoA + Acetoacetyl-CoA (R00238, EC 2.3.1.9). Catalysed by acetyl-CoA C-acetyltransferase: Achl_0646, Achl_1852, Achl_1891, Achl_2699.
Pyruvate => Phosphoenolpyruvate. ATP + Pyruvate + H2O <=> AMP + Phosphoenolpyruvate + Orthophosphate (R00199, EC 2.7.9.2). Catalysed by pyruvate, water dikinase: Achl_0121, Achl_2080.
Phosphoenolpyruvate => Oxaloacetate. Orthophosphate + Oxaloacetate <=> H2O + Phosphoenolpyruvate + CO2 (R00345, EC 4.1.1.31). Catalysed by phosphoenolpyruvate carboxylase: Achl_0742.
Pyruvate => Oxaloacetate. ATP + Pyruvate + HCO3- <=> ADP + Orthophosphate + Oxaloacetate (R00344, EC 6.4.1.1). Catalysed by pyruvate carboxylase: Achl_1547.
Hydrogen peroxide => Oxygen. 2 Hydrogen peroxide <=> Oxygen + 2 H2O (R00009, EC 1.11.1.6). Catalysed by catalase: Achl_1733, Achl_2782.
Glycine => L-Serine. 5,10-Methylenetetrahydrofolate + Glycine + H2O <=> Tetrahydrofolate + L-Serine (R00945, EC 2.1.2.1). Catalysed by glycine hydroxymethyltransferase: Achl_0535, Achl_1189, Achl_3596.
(S)-Malate <=> Pyruvate. (S)-Malate + NAD+ <=> Pyruvate + CO2 + NADH + H+ (R00214, EC 1.1.1.38). Catalysed by malate dehydrogenase (oxaloacetate-decarboxylating): Achl_3211, Achl_3773.
Acetate => Acetyl-CoA. ATP + Acetate + CoA <=> AMP + Diphosphate + Acetyl-CoA (R00235, EC 6.2.1.1). Catalysed by acetyl-CoA synthetase: Achl_3168.
Formate + Tetrahydrofolate => 10-Formyltetrahydrofolate. Tetrahydrofolate + Formate + ATP <=> ADP + Orthophosphate + 10-Formyltetrahydrofolate (R00943, EC 6.3.4.3). Catalysed by formate--tetrahydrofolate ligase: Achl_2610.
10-Formyltetrahydrofolate => 5,10-Methenyltetrahydrofolate. 5,10-Methenyltetrahydrofolate + H2O <=> 10-Formyltetrahydrofolate + H+ (R01655, EC 3.5.4.9). Catalysed by methylenetetrahydrofolate dehydrogenase (NADP+) / methenyltetrahydrofolate cyclohydrolase: Achl_1190, Achl_3465; methenyltetrahydrofolate cyclohydrolase: Achl_3464.
5,10-Methenyltetrahydrofolate => 5,10-Methylenetetrahydrofolate. 5,10-Methylenetetrahydrofolate + NADP+ <=> 5,10-Methenyltetrahydrofolate + NADPH (R01220, EC 1.5.1.5). Catalysed by methylenetetrahydrofolate dehydrogenase (NADP+) / methenyltetrahydrofolate cyclohydrolase: Achl_1190, Achl_3465.
5,10-Methylenetetrahydrofolate => 5-Methyltetrahydrofolate. 5-Methyltetrahydrofolate + NAD+ <=> 5,10-Methylenetetrahydrofolate + NADH + H+ (R07168, EC 1.5.1.54). Catalysed by methylenetetrahydrofolate reductase (NADH): Achl_2125.
Propanoyl-CoA => Propenoyl-CoA. Propanoyl-CoA + Oxygen <=> Propenoyl-CoA + Hydrogen peroxide (R12356, EC 1.3.3.6). Catalysed by acyl-CoA oxidase: Achl_1889.
3-Oxopropanoate => Acetyl-CoA. 3-Oxopropanoate + CoA + NAD+ <=> Acetyl-CoA + CO2 + NADH + H+ (R00705, EC 1.2.1.18, 1.2.1.27). Catalysed by malonate-semialdehyde dehydrogenase (acetylating) / methylmalonate-semialdehyde dehydrogenase: Achl_0630, Achl_0940.
3-Oxopropanoate => Acetyl-CoA. 3-Oxopropanoate + CoA + NADP+ <=> Acetyl-CoA + CO2 + NADPH + H+ (R00706, EC 1.2.1.18). Catalysed by malonate-semialdehyde dehydrogenase (acetylating) / methylmalonate-semialdehyde dehydrogenase: Achl_0630, Achl_0940.
D-Ribose 5-phosphate <=> 5-Phospho-alpha-D-ribose 1-diphosphate. ATP + D-Ribose 5-phosphate <=> AMP + 5-Phospho-alpha-D-ribose 1-diphosphate (R01049, EC 2.7.6.1). Catalysed by ribose-phosphate pyrophosphokinase: Achl_1288.
2-Methylcitrate => (Z)-But-2-ene-1,2,3-tricarboxylate. 2-Methylcitrate <=> (Z)-But-2-ene-1,2,3-tricarboxylate + H2O (R04424, EC 4.2.1.79). Catalysed by 2-methylcitrate dehydratase: Achl_1525.
Isocitrate => Glyoxylate. Isocitrate <=> Succinate + Glyoxylate (R00479, EC 4.1.3.1). Catalysed by isocitrate/methylisocitrate lyase: Achl_0711.
Pyruvate => Acetyl-CoA. Pyruvate + CoA + NAD+ <=> Acetyl-CoA + CO2 + NADH + H+ (R00209, EC 1.2.1.104). Catalysed by pyruvate dehydrogenase E1 component: Achl_2203, Achl_3195; dihydrolipoyl dehydrogenase: Achl_1606; pyruvate dehydrogenase E2 component (dihydrolipoyllysine-residue acetyltransferase): Achl_1605.
Butanoyl-CoA => Crotonoyl-CoA. Butanoyl-CoA + FAD <=> FADH2 + Crotonoyl-CoA (R01175, EC 1.3.3.6). Catalysed by acyl-CoA oxidase: Achl_1889.
(S)-3-Hydroxybutanoyl-CoA <=> Acetoacetyl-CoA. (S)-3-Hydroxybutanoyl-CoA + NADP+ <=> Acetoacetyl-CoA + NADPH + H+ (R01976, EC 1.1.1.157). Catalysed by 3-hydroxybutyryl-CoA dehydrogenase: Achl_3061.
2-Oxoglutarate => Succinyl-CoA. 2-Oxoglutarate + CoA + NAD+ <=> Succinyl-CoA + CO2 + NADH + H+ (R08549, EC 1.2.1.105). Catalysed by dihydrolipoyl dehydrogenase: Achl_1606; multifunctional 2-oxoglutarate metabolism enzyme: Achl_2379.
alpha-D-Glucose 6-phosphate <=> beta-D-Fructose 6-phosphate (R02740, EC 5.3.1.9). Catalysed by glucose-6-phosphate isomerase: Achl_1836.
L-Serine => Ammonia + Pyruvate. L-Serine <=> Pyruvate + Ammonia (R00220, EC 4.3.1.17, 4.3.1.19). Catalysed by L-serine dehydratase: Achl_0534, Achl_0883, Achl_3591; threonine dehydratase: Achl_1237, Achl_3420.
D-Gluconic acid => 6-Phospho-D-gluconate. ATP + D-Gluconic acid <=> ADP + 6-Phospho-D-gluconate (R01737, EC 2.7.1.12). Catalysed by gluconokinase: Achl_0473, Achl_1135.
Formaldehyde => Formate. Formaldehyde + NAD+ + H2O <=> Formate + NADH + H+ (R00604, EC 1.2.1.46). Catalysed by glutathione-independent formaldehyde dehydrogenase: Achl_1013, Achl_3691.
Links beta-D-Glucose and D-Glucono-1,5-lactone. beta-D-Glucose + NAD+ <=> D-Glucono-1,5-lactone + NADH + H+ (R01520, EC 1.1.1.47). Catalysed by glucose 1-dehydrogenase: Achl_3692.
Links beta-D-Glucose and D-Glucono-1,5-lactone. beta-D-Glucose + NADP+ <=> D-Glucono-1,5-lactone + NADPH + H+ (R01521, EC 1.1.1.47). Catalysed by glucose 1-dehydrogenase: Achl_3692.

[Other genes on the map]
Achl_1524: methylisocitrate lyase [K03417; EC 4.1.3.30]

[Modules complete in this genome]
Serine biosynthesis, glycerate-3P => serine (M00020)
Cysteine biosynthesis, serine => cysteine (M00021)
Citrate cycle, second carbon oxidation, 2-oxoglutarate => oxaloacetate (M00011)
Glycolysis, core module involving three-carbon compounds (M00002)
Pentose phosphate pathway (Pentose phosphate cycle) (M00004)
PRPP biosynthesis, ribose-5P => PRPP (M00005)
Pentose phosphate pathway, oxidative phase, glucose-6P => ribulose-5P (M00006)
Glycolysis (Embden-Meyerhof pathway), glucose => pyruvate (M00001)
Pentose phosphate pathway, non-oxidative phase, fructose-6P => ribose-5P (M00007)
Glycine cleavage system (M00621)
Phosphate acetyltransferase-acetate kinase pathway, acetyl-CoA => acetate (M00579)
Pyruvate oxidation, pyruvate => acetyl-CoA (M00307)
